ubiquinol-9 biosynthesis (eukaryotic) in Thalassiosira pseudonana
Subsystem of 16bestgem Thalassiosira pseudonana, a genome-scale metabolic model of Thalassiosira pseudonana. It holds 4 reactions and 9 genes.

1. 2-octaprenyl-3-methyl-5-hydroxy-6-methoxy-1,4-benzoquinone methyltransferase
   S-adenosyl-L-methionine + 3-demethylubiquinol-9 -> H+ + ubiquinol-9 + S-adenosyl-L-homocysteine  (cytosol)
   Genes: THAPS_35408

2. solanesyl-diphosphate:4-hydroxybenzoate nonaprenyltransferase
   all-trans-nonaprenyl diphosphate + 4-Hydroxybenzoate -> 4-hydroxy-3-nonaprenylbenzoate + diphosphate  (cytosol)
   Genes: THAPSDRAFT_36738

3. RXN-9242
   S-adenosyl-L-methionine + 2-methoxy-6-all trans-nonaprenyl-1,4-benzoquinol -> H+ + 6-methoxy-3-methyl-2-all-trans-nonaprenyl-1,4-benzoquinol + S-adenosyl-L-homocysteine  (cytosol)
   Genes: (THAPSDRAFT_4525 and THAPSDRAFT_25905) or (THAPSDRAFT_5101) or (THAPSDRAFT_24082) or (THAPSDRAFT_22816) or (THAPSDRAFT_22115) or (THAPSDRAFT_36527)

4. nonaprenyldihydroxybenzoate methyltransferase
   S-adenosyl-L-methionine + 3,4-dihydroxy-5-all-trans-nonaprenylbenzoate -> H+ + 3-methoxy-4-hydroxy-5-all-trans-nonaprenylbenzoate + S-adenosyl-L-homocysteine  (cytosol)
   Genes: THAPS_35408

Genes: THAPS_35408, THAPSDRAFT_36738, THAPSDRAFT_4525, THAPSDRAFT_25905, THAPSDRAFT_5101, THAPSDRAFT_24082, THAPSDRAFT_22816, THAPSDRAFT_22115, THAPSDRAFT_36527